EMBL GEMs Rothia mucilaginosa DY 18: Redox Metabolism
Organism: Rothia mucilaginosa DY 18
5 reactions and 4 genes.
The model file names no subsystems; reactions are grouped by the subsystem or pathway that their identifiers have in BiGG, VMH, KEGG or MetaCyc, so a group may be only a fragment of its pathway.

reaction | equation | compartment | EC | gene rule | PMID
ALDD1: Aldehyde dehydrogenase  formaldehyde  NAD | Formaldehyde + H2O + NAD+ → Formate + 2 H+ + NADH | cytosol | 1.2.1.46 | WP_012903273.1 or WP_012903427.1 | -
BMNMSHS | Mycothiol (reduced) + Bimane → 2 H+ + Bimane conjugated mycothiol (mtb) | cytosol | - | - | -
CIGAMS: Cys-1D-myo-inositol 2-deoxy-D-glucopyranoside synthase | ATP + L-Cysteine + 1D-myo-inositol 2-deoxy-D-glucopyranoside → AMP + 2 H+ + Diphosphate + Cys-1D-myo-inositol 2-deoxy-D-glucopyranoside | cytosol | - | WP_044150434.1 | -
MYCTR | NADP+ + 2 Mycothiol (reduced) ⇌ H+ + NADPH + Mycothiol (oxidized - dimer) | cytosol | - | WP_012903832.1 | -
MYCTR2 | Oxidized glutathione + 2 Mycothiol (reduced) ⇌ 2 Reduced glutathione + Mycothiol (oxidized - dimer) | cytosol | - | WP_012903832.1 | -

Genes: WP_012903273.1, WP_012903427.1, WP_044150434.1, WP_012903832.1